Reactions with no subsystem in an organism or community that the file does not name (part 60 of 113)
Subsystem of modelKMX_BGL (edkerk/pcSecYeastSpecies), a genome-scale metabolic model of an organism or community that the file does not name. It holds 17128 reactions and 738 genes.

- 2 H2O + 2 GTP + KLMA 20468 translocate 2 -> H+ + 2 phosphate + 2 GDP + KLMA 20468 translocate 3 in the cytoplasm. Biding of KLMA_20468-SRPC-SRC to the translocator SEC61C alternative SRCPC and SRC dissociation, no gene assigned.
- KLMA 20471 peptide -> KLMA 20471 translocate 1 in the cytoplasm. KLMA_20471 signal peptide recognition, no gene assigned.
- KLMA 20471 translocate 1 -> KLMA 20471 translocate 2 in the cytoplasm. KLMA_20471 signal peptide recognition, no gene assigned.
- 2 H2O + 2 GTP + KLMA 20471 translocate 2 -> H+ + 2 phosphate + 2 GDP + KLMA 20471 translocate 3 in the cytoplasm. Biding of KLMA_20471-SRPC-SRC to the translocator SEC61C SRCPC and SRC dissociation, no gene assigned.
- 2 H2O + 2 GTP + KLMA 20471 translocate 2 -> H+ + 2 phosphate + 2 GDP + KLMA 20471 translocate 3 in the cytoplasm. Biding of KLMA_20471-SRPC-SRC to the translocator SEC61C alternative SRCPC and SRC dissociation, no gene assigned.
- KLMA 20473 peptide -> KLMA 20473 folding in the cytoplasm. KLMA_20473 folding into c, no gene assigned.
- KLMA 20473 folding -> KLMA 20473 misfolding in the cytoplasm. KLMA_20473 Misfolding, no gene assigned.
- KLMA 20473 misfolding -> KLMA 20473 subunit in the cytoplasm. KLMA_20473 Misfolding, no gene assigned.
- 2672 ATP + 2672 H2O + KLMA 20473 subunit -> 2672 H+ + 2672 ADP + 2672 phosphate + 92 L-glycine + 205 L-serine + 140 L-glutamate + 83 L-glutamine + 125 L-aspartate + 83 L-alanine + 150 L-asparagine + 95 L-arginine + 131 L-threonine + 27 L-cysteine + 19 L-tryptophan + 56 L-methionine + 178 L-leucine + 104 L-valine + 128 L-isoleucine + 166 L-lysine + 80 L-proline + 46 L-histidine + 88 L-phenylalanine + 61 L-tyrosine in the cytoplasm. r_KLMA_20473_subunit_degradation, no gene assigned.
- KLMA 20483 peptide -> KLMA 20483 folding in the cytoplasm. KLMA_20483 folding into c, no gene assigned.
- KLMA 20483 folding -> KLMA 20483 misfolding in the cytoplasm. KLMA_20483 Misfolding, no gene assigned.
- KLMA 20483 misfolding -> KLMA 20483 subunit in the cytoplasm. KLMA_20483 Misfolding, no gene assigned.
- 470 ATP + 470 H2O + KLMA 20483 subunit -> 470 H+ + 470 ADP + 470 phosphate + 30 L-glycine + 27 L-serine + 26 L-glutamate + 6 L-glutamine + 20 L-aspartate + 37 L-alanine + 16 L-asparagine + 13 L-arginine + 16 L-threonine + 2 L-cysteine + 4 L-tryptophan + 7 L-methionine + 42 L-leucine + 29 L-valine + 23 L-isoleucine + 23 L-lysine + 22 L-proline + 6 L-histidine + 9 L-phenylalanine + 5 L-tyrosine in the cytoplasm. r_KLMA_20483_subunit_degradation, no gene assigned.
- KLMA 20485 peptide -> KLMA 20485 translocate 1 in the cytoplasm. KLMA_20485 signal peptide recognition, no gene assigned.
- KLMA 20485 translocate 1 -> KLMA 20485 translocate 2 in the cytoplasm. KLMA_20485 signal peptide recognition, no gene assigned.
- 2 H2O + 2 GTP + KLMA 20485 translocate 2 -> H+ + 2 phosphate + 2 GDP + KLMA 20485 translocate 3 in the cytoplasm. Biding of KLMA_20485-SRPC-SRC to the translocator SEC61C SRCPC and SRC dissociation, no gene assigned.
- 2 H2O + 2 GTP + KLMA 20485 translocate 2 -> H+ + 2 phosphate + 2 GDP + KLMA 20485 translocate 3 in the cytoplasm. Biding of KLMA_20485-SRPC-SRC to the translocator SEC61C alternative SRCPC and SRC dissociation, no gene assigned.
- KLMA 20490 peptide -> KLMA 20490 translocate 1 in the cytoplasm. KLMA_20490 signal peptide recognition, no gene assigned.
- KLMA 20490 translocate 1 -> KLMA 20490 translocate 2 in the cytoplasm. KLMA_20490 signal peptide recognition, no gene assigned.
- 2 H2O + 2 GTP + KLMA 20490 translocate 2 -> H+ + 2 phosphate + 2 GDP + KLMA 20490 translocate 3 in the cytoplasm. Biding of KLMA_20490-SRPC-SRC to the translocator SEC61C SRCPC and SRC dissociation, no gene assigned.
- 2 H2O + 2 GTP + KLMA 20490 translocate 2 -> H+ + 2 phosphate + 2 GDP + KLMA 20490 translocate 3 in the cytoplasm. Biding of KLMA_20490-SRPC-SRC to the translocator SEC61C alternative SRCPC and SRC dissociation, no gene assigned.
- KLMA 20493 peptide -> KLMA 20493 folding in the cytoplasm. KLMA_20493 folding into c, no gene assigned.
- KLMA 20493 folding -> KLMA 20493 misfolding in the cytoplasm. KLMA_20493 Misfolding, no gene assigned.
- KLMA 20493 misfolding -> KLMA 20493 subunit in the cytoplasm. KLMA_20493 Misfolding, no gene assigned.
- 773 ATP + 773 H2O + KLMA 20493 subunit -> 773 H+ + 773 ADP + 773 phosphate + 30 L-glycine + 35 L-serine + 54 L-glutamate + 18 L-glutamine + 29 L-aspartate + 35 L-alanine + 37 L-asparagine + 23 L-arginine + 37 L-threonine + 9 L-cysteine + 4 L-tryptophan + 8 L-methionine + 60 L-leucine + 32 L-valine + 49 L-isoleucine + 45 L-lysine + 31 L-proline + 14 L-histidine + 23 L-phenylalanine + 23 L-tyrosine in the cytoplasm. r_KLMA_20493_subunit_degradation, no gene assigned.
- KLMA 20505 peptide -> KLMA 20505 translocate 1 in the cytoplasm. KLMA_20505_Post_translation_PSTA_sec_RAC_complex, no gene assigned.
- ATP + H2O + KLMA 20505 translocate 1 -> H+ + ADP + phosphate + KLMA 20505 translocate 2 in the cytoplasm. KLMA_20505_Post_translation_PSTA_sec_Ssa1_Ydj1_Snl1_complex, no gene assigned.
- KLMA 20505 translocate 2 -> KLMA 20505 translocate 3 in the cytoplasm. KLMA_20505_Post_translation_PSTA_sec_SEC61SEC63C_complex, no gene assigned.
- KLMA 20544 peptide -> KLMA 20544 translocate 1 in the cytoplasm. KLMA_20544_Post_translation_PSTA_sec_RAC_complex, no gene assigned.
- ATP + H2O + KLMA 20544 translocate 1 -> H+ + ADP + phosphate + KLMA 20544 translocate 2 in the cytoplasm. KLMA_20544_Post_translation_PSTA_sec_Ssa1_Ydj1_Snl1_complex, no gene assigned.
- KLMA 20544 translocate 2 -> KLMA 20544 translocate 3 in the cytoplasm. KLMA_20544_Post_translation_PSTA_sec_SEC61SEC63C_complex, no gene assigned.
- KLMA 20551 peptide -> KLMA 20551 translocate 1 in the cytoplasm. KLMA_20551 signal peptide recognition, no gene assigned.
- KLMA 20551 translocate 1 -> KLMA 20551 translocate 2 in the cytoplasm. KLMA_20551 signal peptide recognition, no gene assigned.
- 2 H2O + 2 GTP + KLMA 20551 translocate 2 -> H+ + 2 phosphate + 2 GDP + KLMA 20551 translocate 3 in the cytoplasm. Biding of KLMA_20551-SRPC-SRC to the translocator SEC61C SRCPC and SRC dissociation, no gene assigned.
- 2 H2O + 2 GTP + KLMA 20551 translocate 2 -> H+ + 2 phosphate + 2 GDP + KLMA 20551 translocate 3 in the cytoplasm. Biding of KLMA_20551-SRPC-SRC to the translocator SEC61C alternative SRCPC and SRC dissociation, no gene assigned.
- KLMA 20552 peptide -> KLMA 20552 folding in the cytoplasm. KLMA_20552 folding into c, no gene assigned.
- KLMA 20552 folding -> KLMA 20552 misfolding in the cytoplasm. KLMA_20552 Misfolding, no gene assigned.
- KLMA 20552 misfolding -> KLMA 20552 subunit in the cytoplasm. KLMA_20552 Misfolding, no gene assigned.
- 543 ATP + 543 H2O + KLMA 20552 subunit -> 543 H+ + 543 ADP + 543 phosphate + 27 L-glycine + 21 L-serine + 40 L-glutamate + 13 L-glutamine + 37 L-aspartate + 29 L-alanine + 17 L-asparagine + 15 L-arginine + 23 L-threonine + 6 L-cysteine + 5 L-tryptophan + 11 L-methionine + 39 L-leucine + 31 L-valine + 18 L-isoleucine + 21 L-lysine + 17 L-proline + 10 L-histidine + 17 L-phenylalanine + 22 L-tyrosine in the cytoplasm. r_KLMA_20552_subunit_degradation, no gene assigned.
- KLMA 20566 peptide -> KLMA 20566 folding in the cytoplasm. KLMA_20566 folding into c, no gene assigned.
- KLMA 20566 folding -> KLMA 20566 misfolding in the cytoplasm. KLMA_20566 Misfolding, no gene assigned.
- KLMA 20566 misfolding -> KLMA 20566 subunit in the cytoplasm. KLMA_20566 Misfolding, no gene assigned.
- 405 ATP + 405 H2O + KLMA 20566 subunit -> 405 H+ + 405 ADP + 405 phosphate + 21 L-glycine + 23 L-serine + 19 L-glutamate + 9 L-glutamine + 23 L-aspartate + 12 L-alanine + 19 L-asparagine + 16 L-arginine + 13 L-threonine + 8 L-cysteine + 7 L-tryptophan + 10 L-methionine + 26 L-leucine + 23 L-valine + 26 L-isoleucine + 19 L-lysine + 9 L-proline + 7 L-histidine + 10 L-phenylalanine + 13 L-tyrosine in the cytoplasm. r_KLMA_20566_subunit_degradation, no gene assigned.
- KLMA 20580 peptide -> KLMA 20580 translocate 1 in the cytoplasm. KLMA_20580_Post_translation_PSTA_sec_RAC_complex, no gene assigned.
- ATP + H2O + KLMA 20580 translocate 1 -> H+ + ADP + phosphate + KLMA 20580 translocate 2 in the cytoplasm. KLMA_20580_Post_translation_PSTA_sec_Ssa1_Ydj1_Snl1_complex, no gene assigned.
- KLMA 20580 translocate 2 -> KLMA 20580 translocate 3 in the cytoplasm. KLMA_20580_Post_translation_PSTA_sec_SEC61SEC63C_complex, no gene assigned.
- KLMA 20586 peptide -> KLMA 20586 translocate 1 in the cytoplasm. KLMA_20586_Post_translation_PSTA_sec_RAC_complex, no gene assigned.
- ATP + H2O + KLMA 20586 translocate 1 -> H+ + ADP + phosphate + KLMA 20586 translocate 2 in the cytoplasm. KLMA_20586_Post_translation_PSTA_sec_Ssa1_Ydj1_Snl1_complex, no gene assigned.
- KLMA 20586 translocate 2 -> KLMA 20586 translocate 3 in the cytoplasm. KLMA_20586_Post_translation_PSTA_sec_SEC61SEC63C_complex, no gene assigned.
- KLMA 20587 peptide -> KLMA 20587 translocate 1 in the cytoplasm. KLMA_20587_Post_translation_PSTA_sec_RAC_complex, no gene assigned.
- ATP + H2O + KLMA 20587 translocate 1 -> H+ + ADP + phosphate + KLMA 20587 translocate 2 in the cytoplasm. KLMA_20587_Post_translation_PSTA_sec_Ssa1_Ydj1_Snl1_complex, no gene assigned.
- KLMA 20587 translocate 2 -> KLMA 20587 translocate 3 in the cytoplasm. KLMA_20587_Post_translation_PSTA_sec_SEC61SEC63C_complex, no gene assigned.
- KLMA 20592 peptide -> KLMA 20592 translocate 1 in the cytoplasm. KLMA_20592_Post_translation_PSTA_sec_RAC_complex, no gene assigned.
- ATP + H2O + KLMA 20592 translocate 1 -> H+ + ADP + phosphate + KLMA 20592 translocate 2 in the cytoplasm. KLMA_20592_Post_translation_PSTA_sec_Ssa1_Ydj1_Snl1_complex, no gene assigned.
- KLMA 20592 translocate 2 -> KLMA 20592 translocate 3 in the cytoplasm. KLMA_20592_Post_translation_PSTA_sec_SEC61SEC63C_complex, no gene assigned.
- KLMA 20597 peptide -> KLMA 20597 folding in the cytoplasm. KLMA_20597 folding into c, no gene assigned.
- KLMA 20597 folding -> KLMA 20597 misfolding in the cytoplasm. KLMA_20597 Misfolding, no gene assigned.
- KLMA 20597 misfolding -> KLMA 20597 subunit in the cytoplasm. KLMA_20597 Misfolding, no gene assigned.
- 819 ATP + 819 H2O + KLMA 20597 subunit -> 819 H+ + 819 ADP + 819 phosphate + 37 L-glycine + 46 L-serine + 46 L-glutamate + 12 L-glutamine + 39 L-aspartate + 41 L-alanine + 39 L-asparagine + 19 L-arginine + 29 L-threonine + 7 L-cysteine + 5 L-tryptophan + 19 L-methionine + 50 L-leucine + 52 L-valine + 41 L-isoleucine + 48 L-lysine + 30 L-proline + 13 L-histidine + 31 L-phenylalanine + 27 L-tyrosine in the cytoplasm. r_KLMA_20597_subunit_degradation, no gene assigned.
- KLMA 20598 peptide -> KLMA 20598 folding in the cytoplasm. KLMA_20598 folding into c, no gene assigned.
- KLMA 20598 folding -> KLMA 20598 misfolding in the cytoplasm. KLMA_20598 Misfolding, no gene assigned.
- KLMA 20598 misfolding -> KLMA 20598 subunit in the cytoplasm. KLMA_20598 Misfolding, no gene assigned.
- 739 ATP + 739 H2O + KLMA 20598 subunit -> 739 H+ + 739 ADP + 739 phosphate + 35 L-glycine + 45 L-serine + 40 L-glutamate + 17 L-glutamine + 24 L-aspartate + 49 L-alanine + 30 L-asparagine + 20 L-arginine + 25 L-threonine + 8 L-cysteine + L-tryptophan + 19 L-methionine + 45 L-leucine + 47 L-valine + 45 L-isoleucine + 40 L-lysine + 31 L-proline + 14 L-histidine + 17 L-phenylalanine + 18 L-tyrosine in the cytoplasm. r_KLMA_20598_subunit_degradation, no gene assigned.
- KLMA 20600 peptide -> KLMA 20600 translocate 1 in the cytoplasm. KLMA_20600 signal peptide recognition, no gene assigned.
- KLMA 20600 translocate 1 -> KLMA 20600 translocate 2 in the cytoplasm. KLMA_20600 signal peptide recognition, no gene assigned.
- 2 H2O + 2 GTP + KLMA 20600 translocate 2 -> H+ + 2 phosphate + 2 GDP + KLMA 20600 translocate 3 in the cytoplasm. Biding of KLMA_20600-SRPC-SRC to the translocator SEC61C SRCPC and SRC dissociation, no gene assigned.
- 2 H2O + 2 GTP + KLMA 20600 translocate 2 -> H+ + 2 phosphate + 2 GDP + KLMA 20600 translocate 3 in the cytoplasm. Biding of KLMA_20600-SRPC-SRC to the translocator SEC61C alternative SRCPC and SRC dissociation, no gene assigned.
- KLMA 20604 peptide -> KLMA 20604 folding in the cytoplasm. KLMA_20604 folding into c, no gene assigned.
- KLMA 20604 folding -> KLMA 20604 misfolding in the cytoplasm. KLMA_20604 Misfolding, no gene assigned.
- KLMA 20604 misfolding -> KLMA 20604 subunit in the cytoplasm. KLMA_20604 Misfolding, no gene assigned.
- 313 ATP + 313 H2O + KLMA 20604 subunit -> 313 H+ + 313 ADP + 313 phosphate + 14 L-glycine + 14 L-serine + 21 L-glutamate + 8 L-glutamine + 12 L-aspartate + 19 L-alanine + 14 L-asparagine + 6 L-arginine + 7 L-threonine + 2 L-cysteine + 4 L-tryptophan + 6 L-methionine + 22 L-leucine + 19 L-valine + 9 L-isoleucine + 23 L-lysine + 9 L-proline + 6 L-histidine + 17 L-phenylalanine + 10 L-tyrosine in the cytoplasm. r_KLMA_20604_subunit_degradation, no gene assigned.
- KLMA 20612 peptide -> KLMA 20612 translocate 1 in the cytoplasm. KLMA_20612 signal peptide recognition, no gene assigned.
- KLMA 20612 translocate 1 -> KLMA 20612 translocate 2 in the cytoplasm. KLMA_20612 signal peptide recognition, no gene assigned.
- 2 H2O + 2 GTP + KLMA 20612 translocate 2 -> H+ + 2 phosphate + 2 GDP + KLMA 20612 translocate 3 in the cytoplasm. Biding of KLMA_20612-SRPC-SRC to the translocator SEC61C SRCPC and SRC dissociation, no gene assigned.
- 2 H2O + 2 GTP + KLMA 20612 translocate 2 -> H+ + 2 phosphate + 2 GDP + KLMA 20612 translocate 3 in the cytoplasm. Biding of KLMA_20612-SRPC-SRC to the translocator SEC61C alternative SRCPC and SRC dissociation, no gene assigned.
- KLMA 20619 peptide -> KLMA 20619 folding in the cytoplasm. KLMA_20619 folding into c, no gene assigned.
- KLMA 20619 folding -> KLMA 20619 misfolding in the cytoplasm. KLMA_20619 Misfolding, no gene assigned.
- KLMA 20619 misfolding -> KLMA 20619 subunit in the cytoplasm. KLMA_20619 Misfolding, no gene assigned.
- 400 ATP + 400 H2O + KLMA 20619 subunit -> 400 H+ + 400 ADP + 400 phosphate + 24 L-glycine + 17 L-serine + 21 L-glutamate + 9 L-glutamine + 15 L-aspartate + 16 L-alanine + 17 L-asparagine + 13 L-arginine + 22 L-threonine + L-cysteine + 7 L-tryptophan + 5 L-methionine + 29 L-leucine + 21 L-valine + 22 L-isoleucine + 21 L-lysine + 22 L-proline + 5 L-histidine + 10 L-phenylalanine + 12 L-tyrosine in the cytoplasm. r_KLMA_20619_subunit_degradation, no gene assigned.
- KLMA 20626 peptide -> KLMA 20626 translocate 1 in the cytoplasm. KLMA_20626 signal peptide recognition, no gene assigned.
- KLMA 20626 translocate 1 -> KLMA 20626 translocate 2 in the cytoplasm. KLMA_20626 signal peptide recognition, no gene assigned.
- 2 H2O + 2 GTP + KLMA 20626 translocate 2 -> H+ + 2 phosphate + 2 GDP + KLMA 20626 translocate 3 in the cytoplasm. Biding of KLMA_20626-SRPC-SRC to the translocator SEC61C SRCPC and SRC dissociation, no gene assigned.
- 2 H2O + 2 GTP + KLMA 20626 translocate 2 -> H+ + 2 phosphate + 2 GDP + KLMA 20626 translocate 3 in the cytoplasm. Biding of KLMA_20626-SRPC-SRC to the translocator SEC61C alternative SRCPC and SRC dissociation, no gene assigned.
- KLMA 20629 peptide -> KLMA 20629 folding in the cytoplasm. KLMA_20629 folding into c, no gene assigned.
- KLMA 20629 folding -> KLMA 20629 misfolding in the cytoplasm. KLMA_20629 Misfolding, no gene assigned.
- KLMA 20629 misfolding -> KLMA 20629 subunit in the cytoplasm. KLMA_20629 Misfolding, no gene assigned.
- 214 ATP + 214 H2O + KLMA 20629 subunit -> 214 H+ + 214 ADP + 214 phosphate + 16 L-glycine + 9 L-serine + 12 L-glutamate + 6 L-glutamine + 9 L-aspartate + 14 L-alanine + 6 L-asparagine + 5 L-arginine + 7 L-threonine + L-cysteine + 2 L-tryptophan + 6 L-methionine + 15 L-leucine + 13 L-valine + 14 L-isoleucine + 12 L-lysine + 6 L-proline + 5 L-histidine + 5 L-phenylalanine + 3 L-tyrosine in the cytoplasm. r_KLMA_20629_subunit_degradation, no gene assigned.
- KLMA 20637 peptide -> KLMA 20637 folding in the cytoplasm. KLMA_20637 folding into c, no gene assigned.
- KLMA 20637 folding -> KLMA 20637 misfolding in the cytoplasm. KLMA_20637 Misfolding, no gene assigned.
- KLMA 20637 misfolding -> KLMA 20637 subunit in the cytoplasm. KLMA_20637 Misfolding, no gene assigned.
- 422 ATP + 422 H2O + KLMA 20637 subunit -> 422 H+ + 422 ADP + 422 phosphate + 28 L-glycine + 32 L-serine + 21 L-glutamate + 6 L-glutamine + 17 L-aspartate + 19 L-alanine + 10 L-asparagine + 8 L-arginine + 20 L-threonine + 11 L-cysteine + 2 L-tryptophan + 7 L-methionine + 34 L-leucine + 24 L-valine + 22 L-isoleucine + 24 L-lysine + 12 L-proline + 9 L-histidine + 7 L-phenylalanine + 13 L-tyrosine in the cytoplasm. r_KLMA_20637_subunit_degradation, no gene assigned.
- KLMA 20638 peptide -> KLMA 20638 translocate 1 in the cytoplasm. KLMA_20638_Post_translation_PSTA_sec_RAC_complex, no gene assigned.
- ATP + H2O + KLMA 20638 translocate 1 -> H+ + ADP + phosphate + KLMA 20638 translocate 2 in the cytoplasm. KLMA_20638_Post_translation_PSTA_sec_Ssa1_Ydj1_Snl1_complex, no gene assigned.
- KLMA 20638 translocate 2 -> KLMA 20638 translocate 3 in the cytoplasm. KLMA_20638_Post_translation_PSTA_sec_SEC61SEC63C_complex, no gene assigned.
- KLMA 20643 peptide -> KLMA 20643 folding in the cytoplasm. KLMA_20643 folding into c, no gene assigned.
- KLMA 20643 folding -> KLMA 20643 misfolding in the cytoplasm. KLMA_20643 Misfolding, no gene assigned.
- KLMA 20643 misfolding -> KLMA 20643 subunit in the cytoplasm. KLMA_20643 Misfolding, no gene assigned.
- 611 ATP + 611 H2O + KLMA 20643 subunit -> 611 H+ + 611 ADP + 611 phosphate + 31 L-glycine + 36 L-serine + 34 L-glutamate + 21 L-glutamine + 22 L-aspartate + 39 L-alanine + 29 L-asparagine + 13 L-arginine + 20 L-threonine + 6 L-cysteine + 4 L-tryptophan + 8 L-methionine + 46 L-leucine + 24 L-valine + 32 L-isoleucine + 40 L-lysine + 21 L-proline + 8 L-histidine + 20 L-phenylalanine + 17 L-tyrosine in the cytoplasm. r_KLMA_20643_subunit_degradation, no gene assigned.
- KLMA 20644 peptide -> KLMA 20644 translocate 1 in the cytoplasm. KLMA_20644 signal peptide recognition, no gene assigned.
- KLMA 20644 translocate 1 -> KLMA 20644 translocate 2 in the cytoplasm. KLMA_20644 signal peptide recognition, no gene assigned.
- 2 H2O + 2 GTP + KLMA 20644 translocate 2 -> H+ + 2 phosphate + 2 GDP + KLMA 20644 translocate 3 in the cytoplasm. Biding of KLMA_20644-SRPC-SRC to the translocator SEC61C SRCPC and SRC dissociation, no gene assigned.
- 2 H2O + 2 GTP + KLMA 20644 translocate 2 -> H+ + 2 phosphate + 2 GDP + KLMA 20644 translocate 3 in the cytoplasm. Biding of KLMA_20644-SRPC-SRC to the translocator SEC61C alternative SRCPC and SRC dissociation, no gene assigned.
- KLMA 20657 peptide -> KLMA 20657 translocate 1 in the cytoplasm. KLMA_20657 signal peptide recognition, no gene assigned.
- KLMA 20657 translocate 1 -> KLMA 20657 translocate 2 in the cytoplasm. KLMA_20657 signal peptide recognition, no gene assigned.
- 2 H2O + 2 GTP + KLMA 20657 translocate 2 -> H+ + 2 phosphate + 2 GDP + KLMA 20657 translocate 3 in the cytoplasm. Biding of KLMA_20657-SRPC-SRC to the translocator SEC61C SRCPC and SRC dissociation, no gene assigned.
- 2 H2O + 2 GTP + KLMA 20657 translocate 2 -> H+ + 2 phosphate + 2 GDP + KLMA 20657 translocate 3 in the cytoplasm. Biding of KLMA_20657-SRPC-SRC to the translocator SEC61C alternative SRCPC and SRC dissociation, no gene assigned.
- KLMA 20665 peptide -> KLMA 20665 folding in the cytoplasm. KLMA_20665 folding into c, no gene assigned.
- KLMA 20665 folding -> KLMA 20665 misfolding in the cytoplasm. KLMA_20665 Misfolding, no gene assigned.
- KLMA 20665 misfolding -> KLMA 20665 subunit in the cytoplasm. KLMA_20665 Misfolding, no gene assigned.
- 681 ATP + 681 H2O + KLMA 20665 subunit -> 681 H+ + 681 ADP + 681 phosphate + 29 L-glycine + 46 L-serine + 36 L-glutamate + 13 L-glutamine + 37 L-aspartate + 21 L-alanine + 32 L-asparagine + 33 L-arginine + 25 L-threonine + 8 L-cysteine + 8 L-methionine + 59 L-leucine + 36 L-valine + 35 L-isoleucine + 32 L-lysine + 17 L-proline + 7 L-histidine + 22 L-phenylalanine + 29 L-tyrosine in the cytoplasm. r_KLMA_20665_subunit_degradation, no gene assigned.
- KLMA 20672 peptide -> KLMA 20672 folding in the cytoplasm. KLMA_20672 folding into c, no gene assigned.
- KLMA 20672 folding -> KLMA 20672 misfolding in the cytoplasm. KLMA_20672 Misfolding, no gene assigned.
- KLMA 20672 misfolding -> KLMA 20672 subunit in the cytoplasm. KLMA_20672 Misfolding, no gene assigned.
- 653 ATP + 653 H2O + KLMA 20672 subunit -> 653 H+ + 653 ADP + 653 phosphate + 46 L-glycine + 31 L-serine + 30 L-glutamate + 21 L-glutamine + 25 L-aspartate + 40 L-alanine + 25 L-asparagine + 8 L-arginine + 30 L-threonine + 8 L-cysteine + 7 L-tryptophan + 9 L-methionine + 38 L-leucine + 48 L-valine + 32 L-isoleucine + 34 L-lysine + 23 L-proline + 8 L-histidine + 23 L-phenylalanine + 18 L-tyrosine in the cytoplasm. r_KLMA_20672_subunit_degradation, no gene assigned.
- KLMA 20679 peptide -> KLMA 20679 folding in the cytoplasm. KLMA_20679 folding into c, no gene assigned.
- KLMA 20679 folding -> KLMA 20679 misfolding in the cytoplasm. KLMA_20679 Misfolding, no gene assigned.
- KLMA 20679 misfolding -> KLMA 20679 subunit in the cytoplasm. KLMA_20679 Misfolding, no gene assigned.
- 1093 ATP + 1093 H2O + KLMA 20679 subunit -> 1093 H+ + 1093 ADP + 1093 phosphate + 38 L-glycine + 91 L-serine + 65 L-glutamate + 22 L-glutamine + 83 L-aspartate + 43 L-alanine + 46 L-asparagine + 37 L-arginine + 55 L-threonine + 4 L-cysteine + 7 L-tryptophan + 17 L-methionine + 61 L-leucine + 44 L-valine + 56 L-isoleucine + 55 L-lysine + 51 L-proline + 22 L-histidine + 23 L-phenylalanine + 22 L-tyrosine in the cytoplasm. r_KLMA_20679_subunit_degradation, no gene assigned.
- KLMA 20687 peptide -> KLMA 20687 translocate 1 in the cytoplasm. KLMA_20687 signal peptide recognition, no gene assigned.
- KLMA 20687 translocate 1 -> KLMA 20687 translocate 2 in the cytoplasm. KLMA_20687 signal peptide recognition, no gene assigned.
- 2 H2O + 2 GTP + KLMA 20687 translocate 2 -> H+ + 2 phosphate + 2 GDP + KLMA 20687 translocate 3 in the cytoplasm. Biding of KLMA_20687-SRPC-SRC to the translocator SEC61C SRCPC and SRC dissociation, no gene assigned.
- 2 H2O + 2 GTP + KLMA 20687 translocate 2 -> H+ + 2 phosphate + 2 GDP + KLMA 20687 translocate 3 in the cytoplasm. Biding of KLMA_20687-SRPC-SRC to the translocator SEC61C alternative SRCPC and SRC dissociation, no gene assigned.
- KLMA 20690 peptide -> KLMA 20690 translocate 1 in the cytoplasm. KLMA_20690_Post_translation_PSTB_sec_Sgt2_Get4_Get5_complex, no gene assigned.
- ATP + H2O + KLMA 20690 translocate 1 -> H+ + ADP + phosphate + KLMA 20690 translocate 2 in the cytoplasm. KLMA_20690_Post_translation_PSTB_sec_Get3_complex, no gene assigned.
- KLMA 20691 peptide -> KLMA 20691 translocate 1 in the cytoplasm. KLMA_20691 signal peptide recognition, no gene assigned.
- KLMA 20691 translocate 1 -> KLMA 20691 translocate 2 in the cytoplasm. KLMA_20691 signal peptide recognition, no gene assigned.
- 2 H2O + 2 GTP + KLMA 20691 translocate 2 -> H+ + 2 phosphate + 2 GDP + KLMA 20691 translocate 3 in the cytoplasm. Biding of KLMA_20691-SRPC-SRC to the translocator SEC61C SRCPC and SRC dissociation, no gene assigned.
- 2 H2O + 2 GTP + KLMA 20691 translocate 2 -> H+ + 2 phosphate + 2 GDP + KLMA 20691 translocate 3 in the cytoplasm. Biding of KLMA_20691-SRPC-SRC to the translocator SEC61C alternative SRCPC and SRC dissociation, no gene assigned.
- KLMA 20722 peptide -> KLMA 20722 translocate 1 in the cytoplasm. KLMA_20722_Post_translation_PSTA_sec_RAC_complex, no gene assigned.
- ATP + H2O + KLMA 20722 translocate 1 -> H+ + ADP + phosphate + KLMA 20722 translocate 2 in the cytoplasm. KLMA_20722_Post_translation_PSTA_sec_Ssa1_Ydj1_Snl1_complex, no gene assigned.
- KLMA 20722 translocate 2 -> KLMA 20722 translocate 3 in the cytoplasm. KLMA_20722_Post_translation_PSTA_sec_SEC61SEC63C_complex, no gene assigned.
- KLMA 20731 peptide -> KLMA 20731 translocate 1 in the cytoplasm. KLMA_20731 signal peptide recognition, no gene assigned.
- KLMA 20731 translocate 1 -> KLMA 20731 translocate 2 in the cytoplasm. KLMA_20731 signal peptide recognition, no gene assigned.
- 2 H2O + 2 GTP + KLMA 20731 translocate 2 -> H+ + 2 phosphate + 2 GDP + KLMA 20731 translocate 3 in the cytoplasm. Biding of KLMA_20731-SRPC-SRC to the translocator SEC61C SRCPC and SRC dissociation, no gene assigned.
- 2 H2O + 2 GTP + KLMA 20731 translocate 2 -> H+ + 2 phosphate + 2 GDP + KLMA 20731 translocate 3 in the cytoplasm. Biding of KLMA_20731-SRPC-SRC to the translocator SEC61C alternative SRCPC and SRC dissociation, no gene assigned.
- KLMA 20734 peptide -> KLMA 20734 folding in the cytoplasm. KLMA_20734 folding into c, no gene assigned.
- KLMA 20734 folding -> KLMA 20734 misfolding in the cytoplasm. KLMA_20734 Misfolding, no gene assigned.
- KLMA 20734 misfolding -> KLMA 20734 subunit in the cytoplasm. KLMA_20734 Misfolding, no gene assigned.
- 1344 ATP + 1344 H2O + KLMA 20734 subunit -> 1344 H+ + 1344 ADP + 1344 phosphate + 55 L-glycine + 97 L-serine + 63 L-glutamate + 40 L-glutamine + 65 L-aspartate + 45 L-alanine + 72 L-asparagine + 29 L-arginine + 55 L-threonine + 6 L-cysteine + 6 L-tryptophan + 14 L-methionine + 120 L-leucine + 58 L-valine + 71 L-isoleucine + 83 L-lysine + 35 L-proline + 19 L-histidine + 56 L-phenylalanine + 46 L-tyrosine in the cytoplasm. r_KLMA_20734_subunit_degradation, no gene assigned.
- KLMA 20751 peptide -> KLMA 20751 translocate 1 in the cytoplasm. KLMA_20751_Post_translation_PSTA_sec_RAC_complex, no gene assigned.
- ATP + H2O + KLMA 20751 translocate 1 -> H+ + ADP + phosphate + KLMA 20751 translocate 2 in the cytoplasm. KLMA_20751_Post_translation_PSTA_sec_Ssa1_Ydj1_Snl1_complex, no gene assigned.
- KLMA 20751 translocate 2 -> KLMA 20751 translocate 3 in the cytoplasm. KLMA_20751_Post_translation_PSTA_sec_SEC61SEC63C_complex, no gene assigned.
- KLMA 20752 peptide -> KLMA 20752 folding in the cytoplasm. KLMA_20752 folding into c, no gene assigned.
- KLMA 20752 folding -> KLMA 20752 misfolding in the cytoplasm. KLMA_20752 Misfolding, no gene assigned.
- KLMA 20752 misfolding -> KLMA 20752 subunit in the cytoplasm. KLMA_20752 Misfolding, no gene assigned.
- 416 ATP + 416 H2O + KLMA 20752 subunit -> 416 H+ + 416 ADP + 416 phosphate + 18 L-glycine + 22 L-serine + 21 L-glutamate + 10 L-glutamine + 22 L-aspartate + 21 L-alanine + 14 L-asparagine + 24 L-arginine + 17 L-threonine + 16 L-cysteine + 3 L-tryptophan + 9 L-methionine + 31 L-leucine + 29 L-valine + 16 L-isoleucine + 19 L-lysine + 9 L-proline + 6 L-histidine + 4 L-phenylalanine + 10 L-tyrosine in the cytoplasm. r_KLMA_20752_subunit_degradation, no gene assigned.
- KLMA 20753 peptide -> KLMA 20753 folding in the cytoplasm. KLMA_20753 folding into c, no gene assigned.
- KLMA 20753 folding -> KLMA 20753 misfolding in the cytoplasm. KLMA_20753 Misfolding, no gene assigned.
- KLMA 20753 misfolding -> KLMA 20753 subunit in the cytoplasm. KLMA_20753 Misfolding, no gene assigned.
- 341 ATP + 341 H2O + KLMA 20753 subunit -> 341 H+ + 341 ADP + 341 phosphate + 18 L-glycine + 18 L-serine + 17 L-glutamate + 11 L-glutamine + 15 L-aspartate + 12 L-alanine + 13 L-asparagine + 8 L-arginine + 14 L-threonine + 5 L-cysteine + 2 L-tryptophan + 5 L-methionine + 27 L-leucine + 15 L-valine + 18 L-isoleucine + 20 L-lysine + 21 L-proline + 5 L-histidine + 14 L-phenylalanine + 6 L-tyrosine in the cytoplasm. r_KLMA_20753_subunit_degradation, no gene assigned.
- KLMA 20766 peptide -> KLMA 20766 translocate 1 in the cytoplasm. KLMA_20766 signal peptide recognition, no gene assigned.
- KLMA 20766 translocate 1 -> KLMA 20766 translocate 2 in the cytoplasm. KLMA_20766 signal peptide recognition, no gene assigned.
- 2 H2O + 2 GTP + KLMA 20766 translocate 2 -> H+ + 2 phosphate + 2 GDP + KLMA 20766 translocate 3 in the cytoplasm. Biding of KLMA_20766-SRPC-SRC to the translocator SEC61C SRCPC and SRC dissociation, no gene assigned.
- 2 H2O + 2 GTP + KLMA 20766 translocate 2 -> H+ + 2 phosphate + 2 GDP + KLMA 20766 translocate 3 in the cytoplasm. Biding of KLMA_20766-SRPC-SRC to the translocator SEC61C alternative SRCPC and SRC dissociation, no gene assigned.
- KLMA 20768 peptide -> KLMA 20768 folding in the cytoplasm. KLMA_20768 folding into c, no gene assigned.
- KLMA 20768 folding -> KLMA 20768 misfolding in the cytoplasm. KLMA_20768 Misfolding, no gene assigned.
- KLMA 20768 misfolding -> KLMA 20768 subunit in the cytoplasm. KLMA_20768 Misfolding, no gene assigned.
- 201 ATP + 201 H2O + KLMA 20768 subunit -> 201 H+ + 201 ADP + 201 phosphate + 15 L-glycine + 9 L-serine + 12 L-glutamate + 5 L-glutamine + 9 L-aspartate + 8 L-alanine + 4 L-asparagine + 6 L-arginine + 6 L-threonine + 5 L-cysteine + L-tryptophan + 5 L-methionine + 12 L-leucine + 15 L-valine + 12 L-isoleucine + 15 L-lysine + L-proline + 5 L-histidine + 4 L-phenylalanine + 7 L-tyrosine in the cytoplasm. r_KLMA_20768_subunit_degradation, no gene assigned.
- KLMA 20779 peptide -> KLMA 20779 translocate 1 in the cytoplasm. KLMA_20779 signal peptide recognition, no gene assigned.
- KLMA 20779 translocate 1 -> KLMA 20779 translocate 2 in the cytoplasm. KLMA_20779 signal peptide recognition, no gene assigned.
- 2 H2O + 2 GTP + KLMA 20779 translocate 2 -> H+ + 2 phosphate + 2 GDP + KLMA 20779 translocate 3 in the cytoplasm. Biding of KLMA_20779-SRPC-SRC to the translocator SEC61C SRCPC and SRC dissociation, no gene assigned.
- 2 H2O + 2 GTP + KLMA 20779 translocate 2 -> H+ + 2 phosphate + 2 GDP + KLMA 20779 translocate 3 in the cytoplasm. Biding of KLMA_20779-SRPC-SRC to the translocator SEC61C alternative SRCPC and SRC dissociation, no gene assigned.
- KLMA 20781 peptide -> KLMA 20781 folding in the cytoplasm. KLMA_20781 folding into c, no gene assigned.
- KLMA 20781 folding -> KLMA 20781 misfolding in the cytoplasm. KLMA_20781 Misfolding, no gene assigned.
- KLMA 20781 misfolding -> KLMA 20781 subunit in the cytoplasm. KLMA_20781 Misfolding, no gene assigned.
- 904 ATP + 904 H2O + KLMA 20781 subunit -> 904 H+ + 904 ADP + 904 phosphate + 65 L-glycine + 40 L-serine + 45 L-glutamate + 26 L-glutamine + 46 L-aspartate + 38 L-alanine + 26 L-asparagine + 29 L-arginine + 42 L-threonine + 9 L-cysteine + 13 L-tryptophan + 14 L-methionine + 62 L-leucine + 48 L-valine + 31 L-isoleucine + 47 L-lysine + 34 L-proline + 21 L-histidine + 35 L-phenylalanine + 26 L-tyrosine in the cytoplasm. r_KLMA_20781_subunit_degradation, no gene assigned.
- KLMA 20795 peptide -> KLMA 20795 translocate 1 in the cytoplasm. KLMA_20795 signal peptide recognition, no gene assigned.
- KLMA 20795 translocate 1 -> KLMA 20795 translocate 2 in the cytoplasm. KLMA_20795 signal peptide recognition, no gene assigned.
- 2 H2O + 2 GTP + KLMA 20795 translocate 2 -> H+ + 2 phosphate + 2 GDP + KLMA 20795 translocate 3 in the cytoplasm. Biding of KLMA_20795-SRPC-SRC to the translocator SEC61C SRCPC and SRC dissociation, no gene assigned.
- 2 H2O + 2 GTP + KLMA 20795 translocate 2 -> H+ + 2 phosphate + 2 GDP + KLMA 20795 translocate 3 in the cytoplasm. Biding of KLMA_20795-SRPC-SRC to the translocator SEC61C alternative SRCPC and SRC dissociation, no gene assigned.
- KLMA 20796 peptide -> KLMA 20796 folding in the cytoplasm. KLMA_20796 folding into c, no gene assigned.
- KLMA 20796 folding -> KLMA 20796 misfolding in the cytoplasm. KLMA_20796 Misfolding, no gene assigned.
- KLMA 20796 misfolding -> KLMA 20796 subunit in the cytoplasm. KLMA_20796 Misfolding, no gene assigned.
- 413 ATP + 413 H2O + KLMA 20796 subunit -> 413 H+ + 413 ADP + 413 phosphate + 15 L-glycine + 28 L-serine + 19 L-glutamate + 11 L-glutamine + 15 L-aspartate + 17 L-alanine + 36 L-asparagine + 10 L-arginine + 12 L-threonine + 7 L-cysteine + 4 L-tryptophan + 7 L-methionine + 36 L-leucine + 16 L-valine + 20 L-isoleucine + 24 L-lysine + 9 L-proline + 9 L-histidine + 15 L-phenylalanine + 9 L-tyrosine in the cytoplasm. r_KLMA_20796_subunit_degradation, no gene assigned.
- KLMA 20798 peptide -> KLMA 20798 translocate 1 in the cytoplasm. KLMA_20798 signal peptide recognition, no gene assigned.
- KLMA 20798 translocate 1 -> KLMA 20798 translocate 2 in the cytoplasm. KLMA_20798 signal peptide recognition, no gene assigned.
- 2 H2O + 2 GTP + KLMA 20798 translocate 2 -> H+ + 2 phosphate + 2 GDP + KLMA 20798 translocate 3 in the cytoplasm. Biding of KLMA_20798-SRPC-SRC to the translocator SEC61C SRCPC and SRC dissociation, no gene assigned.
- 2 H2O + 2 GTP + KLMA 20798 translocate 2 -> H+ + 2 phosphate + 2 GDP + KLMA 20798 translocate 3 in the cytoplasm. Biding of KLMA_20798-SRPC-SRC to the translocator SEC61C alternative SRCPC and SRC dissociation, no gene assigned.
- KLMA 20811 peptide -> KLMA 20811 translocate 1 in the cytoplasm. KLMA_20811_Post_translation_PSTA_sec_RAC_complex, no gene assigned.
- ATP + H2O + KLMA 20811 translocate 1 -> H+ + ADP + phosphate + KLMA 20811 translocate 2 in the cytoplasm. KLMA_20811_Post_translation_PSTA_sec_Ssa1_Ydj1_Snl1_complex, no gene assigned.
- KLMA 20811 translocate 2 -> KLMA 20811 translocate 3 in the cytoplasm. KLMA_20811_Post_translation_PSTA_sec_SEC61SEC63C_complex, no gene assigned.
- KLMA 20826 peptide -> KLMA 20826 translocate 1 in the cytoplasm. KLMA_20826 signal peptide recognition, no gene assigned.
- KLMA 20826 translocate 1 -> KLMA 20826 translocate 2 in the cytoplasm. KLMA_20826 signal peptide recognition, no gene assigned.
- 2 H2O + 2 GTP + KLMA 20826 translocate 2 -> H+ + 2 phosphate + 2 GDP + KLMA 20826 translocate 3 in the cytoplasm. Biding of KLMA_20826-SRPC-SRC to the translocator SEC61C SRCPC and SRC dissociation, no gene assigned.
- 2 H2O + 2 GTP + KLMA 20826 translocate 2 -> H+ + 2 phosphate + 2 GDP + KLMA 20826 translocate 3 in the cytoplasm. Biding of KLMA_20826-SRPC-SRC to the translocator SEC61C alternative SRCPC and SRC dissociation, no gene assigned.
- KLMA 20827 peptide -> KLMA 20827 folding in the cytoplasm. KLMA_20827 folding into c, no gene assigned.
- KLMA 20827 folding -> KLMA 20827 misfolding in the cytoplasm. KLMA_20827 Misfolding, no gene assigned.
- KLMA 20827 misfolding -> KLMA 20827 subunit in the cytoplasm. KLMA_20827 Misfolding, no gene assigned.
- 724 ATP + 724 H2O + KLMA 20827 subunit -> 724 H+ + 724 ADP + 724 phosphate + 45 L-glycine + 39 L-serine + 42 L-glutamate + 12 L-glutamine + 27 L-aspartate + 30 L-alanine + 27 L-asparagine + 18 L-arginine + 37 L-threonine + 13 L-cysteine + 10 L-tryptophan + 17 L-methionine + 50 L-leucine + 39 L-valine + 27 L-isoleucine + 37 L-lysine + 34 L-proline + 9 L-histidine + 26 L-phenylalanine + 19 L-tyrosine in the cytoplasm. r_KLMA_20827_subunit_degradation, no gene assigned.
- KLMA 20829 peptide -> KLMA 20829 translocate 1 in the cytoplasm. KLMA_20829 signal peptide recognition, no gene assigned.
- KLMA 20829 translocate 1 -> KLMA 20829 translocate 2 in the cytoplasm. KLMA_20829 signal peptide recognition, no gene assigned.
- 2 H2O + 2 GTP + KLMA 20829 translocate 2 -> H+ + 2 phosphate + 2 GDP + KLMA 20829 translocate 3 in the cytoplasm. Biding of KLMA_20829-SRPC-SRC to the translocator SEC61C SRCPC and SRC dissociation, no gene assigned.
- 2 H2O + 2 GTP + KLMA 20829 translocate 2 -> H+ + 2 phosphate + 2 GDP + KLMA 20829 translocate 3 in the cytoplasm. Biding of KLMA_20829-SRPC-SRC to the translocator SEC61C alternative SRCPC and SRC dissociation, no gene assigned.
- KLMA 20830 peptide -> KLMA 20830 translocate 1 in the cytoplasm. KLMA_20830_Post_translation_PSTA_sec_RAC_complex, no gene assigned.
- ATP + H2O + KLMA 20830 translocate 1 -> H+ + ADP + phosphate + KLMA 20830 translocate 2 in the cytoplasm. KLMA_20830_Post_translation_PSTA_sec_Ssa1_Ydj1_Snl1_complex, no gene assigned.
- KLMA 20830 translocate 2 -> KLMA 20830 translocate 3 in the cytoplasm. KLMA_20830_Post_translation_PSTA_sec_SEC61SEC63C_complex, no gene assigned.
- KLMA 20831 peptide -> KLMA 20831 folding in the cytoplasm. KLMA_20831 folding into c, no gene assigned.
- KLMA 20831 folding -> KLMA 20831 misfolding in the cytoplasm. KLMA_20831 Misfolding, no gene assigned.
- KLMA 20831 misfolding -> KLMA 20831 subunit in the cytoplasm. KLMA_20831 Misfolding, no gene assigned.
- 634 ATP + 634 H2O + KLMA 20831 subunit -> 634 H+ + 634 ADP + 634 phosphate + 34 L-glycine + 28 L-serine + 25 L-glutamate + 16 L-glutamine + 27 L-aspartate + 36 L-alanine + 25 L-asparagine + 14 L-arginine + 24 L-threonine + 12 L-cysteine + 5 L-tryptophan + 21 L-methionine + 48 L-leucine + 27 L-valine + 41 L-isoleucine + 32 L-lysine + 21 L-proline + 14 L-histidine + 22 L-phenylalanine + 17 L-tyrosine in the cytoplasm. r_KLMA_20831_subunit_degradation, no gene assigned.
- KLMA 20832 peptide -> KLMA 20832 folding in the cytoplasm. KLMA_20832 folding into c, no gene assigned.
- KLMA 20832 folding -> KLMA 20832 misfolding in the cytoplasm. KLMA_20832 Misfolding, no gene assigned.
- KLMA 20832 misfolding -> KLMA 20832 subunit in the cytoplasm. KLMA_20832 Misfolding, no gene assigned.
- 296 ATP + 296 H2O + KLMA 20832 subunit -> 296 H+ + 296 ADP + 296 phosphate + 18 L-glycine + 12 L-serine + 14 L-glutamate + 5 L-glutamine + 16 L-aspartate + 8 L-alanine + 8 L-asparagine + 7 L-arginine + 23 L-threonine + 4 L-cysteine + 2 L-tryptophan + 6 L-methionine + 26 L-leucine + 15 L-valine + 17 L-isoleucine + 16 L-lysine + 11 L-proline + 6 L-histidine + 11 L-phenylalanine + 4 L-tyrosine in the cytoplasm. r_KLMA_20832_subunit_degradation, no gene assigned.
- KLMA 20833 peptide -> KLMA 20833 translocate 1 in the cytoplasm. KLMA_20833 signal peptide recognition, no gene assigned.
- KLMA 20833 translocate 1 -> KLMA 20833 translocate 2 in the cytoplasm. KLMA_20833 signal peptide recognition, no gene assigned.
- 2 H2O + 2 GTP + KLMA 20833 translocate 2 -> H+ + 2 phosphate + 2 GDP + KLMA 20833 translocate 3 in the cytoplasm. Biding of KLMA_20833-SRPC-SRC to the translocator SEC61C SRCPC and SRC dissociation, no gene assigned.